Path2Models BMID000000141224: Ethylbenzene degradation
Organism: Sinorhizobium medicae (strain WSM419)
2 reactions and 6 genes.
The model assigns no subsystems; reactions are grouped by the KEGG pathway of their KEGG reaction, so a group may be only a fragment of its pathway. Arrows are two-way because the pipeline did not curate directions.

reaction | equation | compartment | EC | gene rule | PMID
MNXR16109_i: R05440 | H(+) + NADH(2-) + ethylbenzene + dioxygen <-> cis-1,2-dihydro-3-ethylcatechol + NAD(+) | intracellular | 1.14.12.- | Smed_0407 or Smed_0908 or Smed_0909 or Smed_5005 or Smed_5006 | -
MNXR59866_i: R05506 | CoA + 3-oxo-3-phenylpropionyl-CoA <-> acetyl-CoA(4-) + benzoyl-CoA | intracellular | 2.3.1.-, 2.3.1.16 | Smed_4229 | -